One subsystem of 767031.3 (emmamglass/PATHGENN), a genome-scale metabolic model of Prevotella denticola F0289: 11 reactions and 17 genes.
The model file names no subsystems; reactions are grouped by the subsystem or pathway that their identifiers have in BiGG, VMH, KEGG or MetaCyc, so a group may be only a fragment of its pathway.
The model names genes by KEGG entries, such as ark:D6B99_12610. These are probably homologs, not this organism's own genes.

1. chitobiose N-acetylglucosaminohydrolase, EC 3.2.1.52
   Chitobiose + H2O <=> 2 N-Acetyl-beta-D-glucosamine  (cytosol)
   Genes: ark:D6B99_12610 or bpro:PMF13cell1_00180 or pdn:HMPREF9137_0207 or stv:V470_10735 or pth:PTH_2281 or pdn:HMPREF9137_2292

2. N-acetyl-D-glucosamine 2-epimerase, EC 5.1.3.8
   N-Acetyl-beta-D-glucosamine <=> N-Acetyl-D-mannosamine  (cytosol)
   Genes: pdn:HMPREF9137_1366

3. N-Acetylneuraminate pyruvate-lyase (N-acetyl-D-mannosamine-forming), EC 4.1.3.3
   5-acetamido-3,5-dideoxy-D-glycero-beta-D-galacto-non-2-ulopyranosonate <=> N-Acetyl-D-mannosamine + Pyruvate  (cytosol)
   Genes: pdn:HMPREF9137_2434

4. Udp-N-Acetylglucosamine Hydro-Lyase (Inverting; Udp-2-Acetamido-2,6-Dideoxy-Beta-L-Arabino-Hexos-4-Ulose-Forming), EC 4.2.1.115
   UDP-N-acetylglucosamine => UDP-2-acetamido-2,6-dideoxy-beta-L-arabino-4-hexulose + H2O  (cytosol)
   Genes: bmur:ABE28_012595 or dal:Dalk_0626

5. Atp:D-Glucosamine 6-Phosphotransferase, EC 2.7.1.1, 2.7.1.8
   GLUM + ATP <=> D-Glucosamine phosphate + ADP + H+  (cytosol)
   Genes: pdn:HMPREF9137_1177

6. D-Glucosamine-6-Phosphate Aminohydrolase (Ketol Isomerizing), EC 3.5.99.6
   H2O + D-Glucosamine phosphate <=> NH3 + 6-O-phosphonato-beta-D-fructofuranose  (cytosol)
   Genes: pdn:HMPREF9137_1921 or pdn:HMPREF9137_1922

7. Phosphoenolpyruvate:Udp-N-Acetyl-D-Glucosamine 1-Carboxyvinyl-Transferase, EC 2.5.1.7
   UDP-N-acetylglucosamine + Phosphoenolpyruvate => UDP-N-acetylglucosamine enolpyruvate + Phosphate  (cytosol)
   Genes: pdn:HMPREF9137_0833

8. UDP-N-acetylmuramate:NADP+ oxidoreductase, EC 1.1.1.158, 1.3.1.98
   NADP + UDP-MurNAc <=> NADPH + H+ + UDP-N-acetylglucosamine enolpyruvate  (cytosol)
   Genes: pdn:HMPREF9137_0187

9. UDP-N-acetylmuramate:NADP+ oxidoreductase, EC 1.1.1.158, 1.3.1.98
   UDP-MurNAc + NAD <=> NADH + H+ + UDP-N-acetylglucosamine enolpyruvate  (cytosol)
   Genes: pdn:HMPREF9137_0187

10. UDP-N-acetyl-D-glucosamine 2-epimerase, EC 5.1.3.14
   UDP-N-acetylglucosamine <=> UDP-N-acetyl-D-mannosamine  (cytosol)
   Genes: pdn:HMPREF9137_1145

11. Udp-4-Deoxy-4-Formamido-L-Arabinose:Undecaprenyl-Phosphate 4-Deoxy-4-Formamido-L-Arabinosyltransferase, EC 2.4.2.-, 2.7.8.30
   UDP-L-Ara4FN + H+ + Undecaprenylphosphate <=> Undecaprenyl phosphate alpha-L-Ara4FN + UDP  (cytosol)
   Genes: dao:Desac_2864

Subsystem: Amino sugar and nucleotide sugar metabolism